Urea cycle in Enterococcus faecalis D1
Subsystem of AGORA2 Enterococcus faecalis D1, a genome-scale metabolic model of Enterococcus faecalis D1, version 2.01. It holds 4 reactions and 2 genes.

1. L-Glutamate 5-Semialdehyde Dehydratase (Spontaneous)
   L-Glutamate 5-semialdehyde → 1-Pyrroline-5-carboxylate + Water + proton  (cytosol)

2. ornithine carbamoyltransferase, EC 2.1.3.3
   Carbamoyl phosphate + Ornithine ⇌ L-citrulline + proton + hydrogenphosphate  (cytosol)
   Genes: 1169247.3.150_21.peg or 1169247.3.2140_21.peg

3. Ornithine Decarboxylase, EC 4.1.1.17
   proton + Ornithine → Carbon dioxide + Putrescine  (cytosol)

4. Spermidine Synthase, EC 2.5.1.16
   S-Adenosylmethioninamine + Putrescine → 5-Methylthioadenosine + proton + Spermidine  (cytosol)